A KEGG organism pathway
Organism: Pseudoalteromonas sp. A25 (Prokaryotes > Bacteria > other Gammaproteobacteria > Pseudoalteromonas)
Projected from a reference pathway through KEGG orthologs, so not all of it need apply to this organism.

Reaction sequence 1:
1) L-Arginine => Agmatine. L-Arginine <=> Agmatine + CO2 (R00566, EC 4.1.1.19). Catalysed by arginine decarboxylase: speA_1 (PA25_01390), speA_2 (PA25_23530), cad (PA25_23150).
2) Agmatine => Putrescine. Agmatine + H2O <=> Putrescine + Urea (R01157, EC 3.5.3.11). Catalysed by agmatinase: speB (PA25_23520), PA25_34110.
3) New starting compound: S-Adenosyl-L-methionine => S-Adenosylmethioninamine. S-Adenosyl-L-methionine + H+ <=> S-Adenosylmethioninamine + CO2 (R00178, EC 4.1.1.50). Catalysed by S-adenosylmethionine decarboxylase: speD (PA25_29820).
4) S-Adenosylmethioninamine + Putrescine => Spermidine. S-Adenosylmethioninamine + Putrescine <=> 5'-Methylthioadenosine + Spermidine (R01920, EC 2.5.1.16). Catalysed by spermidine synthase: speE_1 (PA25_01360), PA25_01880, speE_2 (PA25_30570).

Reaction sequence 2:
1) L-Glutamate => L-Glutamyl 5-phosphate. ATP + L-Glutamate <=> ADP + L-Glutamyl 5-phosphate (R00239, EC 2.7.2.11). Catalysed by glutamate 5-kinase: proB_1 (PA25_06120), proB_2 (PA25_26500).
2) L-Glutamyl 5-phosphate => L-Glutamate 5-semialdehyde. L-Glutamate 5-semialdehyde + Orthophosphate + NADP+ <=> L-Glutamyl 5-phosphate + NADPH + H+ (R03313, EC 1.2.1.41). Catalysed by glutamate-5-semialdehyde dehydrogenase: proA (PA25_06130).
3) L-Glutamate 5-semialdehyde <=> (S)-1-Pyrroline-5-carboxylate. L-Glutamate 5-semialdehyde <=> (S)-1-Pyrroline-5-carboxylate + H2O (R03314). Non-enzymatic.
4) (S)-1-Pyrroline-5-carboxylate <=> L-Proline. L-Proline + NADP+ <=> (S)-1-Pyrroline-5-carboxylate + NADPH + H+ (R01251, EC 1.5.1.2). Catalysed by pyrroline-5-carboxylate reductase: proC (PA25_04640).

Reaction sequence 3:
1) L-Proline => (S)-1-Pyrroline-5-carboxylate. L-Proline + Quinone <=> (S)-1-Pyrroline-5-carboxylate + Hydroquinone (R01253, EC 1.5.5.2). Catalysed by RHH-type transcriptional regulator, proline utilization regulon repressor / proline dehydrogenase / delta 1-pyrroline-5-carboxylate dehydrogenase: putA (PA25_07840).
2) (S)-1-Pyrroline-5-carboxylate <=> L-Glutamate 5-semialdehyde. L-Glutamate 5-semialdehyde <=> (S)-1-Pyrroline-5-carboxylate + H2O (R03314). Non-enzymatic.
3) L-Glutamate 5-semialdehyde => L-Glutamate. L-Glutamate 5-semialdehyde + NADP+ + H2O <=> L-Glutamate + NADPH + H+ (R13148, EC 1.2.1.88). Catalysed by RHH-type transcriptional regulator, proline utilization regulon repressor / proline dehydrogenase / delta 1-pyrroline-5-carboxylate dehydrogenase: putA.

Reaction sequence 4 (genes listed for only part of it):
1) L-Arginine => N2-Succinyl-L-arginine. Succinyl-CoA + L-Arginine <=> CoA + N2-Succinyl-L-arginine (R00832, EC 2.3.1.109). Catalysed by arginine N-succinyltransferase: astA (PA25_29860), PA25_32420.
2) N2-Succinyl-L-arginine => N2-Succinyl-L-ornithine. N2-Succinyl-L-arginine + 2 H2O <=> N2-Succinyl-L-ornithine + CO2 + 2 Ammonia (R04189, EC 3.5.3.23). Catalysed by succinylarginine dihydrolase: astB (PA25_15940).
3) N2-Succinyl-L-ornithine => N-Succinyl-L-glutamate 5-semialdehyde. Reaction R04217. No gene is listed for this step.
4) N-Succinyl-L-glutamate 5-semialdehyde => N-Succinyl-L-glutamate. N-Succinyl-L-glutamate 5-semialdehyde + NAD+ + H2O <=> N-Succinyl-L-glutamate + NADH + H+ (R05049, EC 1.2.1.71). Catalysed by succinylglutamic semialdehyde dehydrogenase: astD (PA25_29850).
5) N-Succinyl-L-glutamate => L-Glutamate. N-Succinyl-L-glutamate + H2O <=> L-Glutamate + Succinate (R00411, EC 3.5.1.96). Catalysed by succinylglutamate desuccinylase: astE (PA25_15270).

Further reactions:
N-Acetylputrescine => N4-Acetylaminobutanal. N-Acetylputrescine + H2O + Oxygen <=> N4-Acetylaminobutanal + Ammonia + Hydrogen peroxide (R04025, EC 1.4.3.4). Catalysed by monoamine oxidase: PA25_36270.
(S)-1-Pyrroline-5-carboxylate <=> L-Proline. L-Proline + NAD+ <=> (S)-1-Pyrroline-5-carboxylate + NADH + H+ (R01248, EC 1.5.1.2). Catalysed by pyrroline-5-carboxylate reductase: proC.
L-Ornithine => Putrescine. L-Ornithine <=> Putrescine + CO2 (R00670, EC 4.1.1.17). Catalysed by ornithine decarboxylase: PA25_23940.
4-Guanidinobutanamide => 4-Guanidinobutanoate. 4-Guanidinobutanamide + H2O <=> 4-Guanidinobutanoate + Ammonia (R03180, EC 3.5.1.4). Catalysed by amidase: gatAX (PA25_39180).
N-Carbamoylputrescine => Putrescine. N-Carbamoylputrescine + H2O <=> Putrescine + CO2 + Ammonia (R01152, EC 3.5.1.53). Catalysed by N-carbamoylputrescine amidase: aguB (PA25_15120).
Creatinine => N-Methylhydantoin. Creatinine + H2O <=> N-Methylhydantoin + Ammonia (R02922, EC 3.5.4.21). Catalysed by cytosine/creatinine deaminase: PA25_38280.
L-Glutamate 5-semialdehyde => L-Glutamate. L-Glutamate 5-semialdehyde + NAD+ + H2O <=> L-Glutamate + NADH + H+ (R00245, EC 1.2.1.88). Catalysed by RHH-type transcriptional regulator, proline utilization regulon repressor / proline dehydrogenase / delta 1-pyrroline-5-carboxylate dehydrogenase: putA.
(S)-1-Pyrroline-5-carboxylate => L-Glutamate. (S)-1-Pyrroline-5-carboxylate + NAD+ + 2 H2O <=> L-Glutamate + NADH + H+ (R00707, EC 1.2.1.88). Catalysed by RHH-type transcriptional regulator, proline utilization regulon repressor / proline dehydrogenase / delta 1-pyrroline-5-carboxylate dehydrogenase: putA.
L-1-Pyrroline-3-hydroxy-5-carboxylate => Hydroxyproline. Hydroxyproline + NAD+ <=> L-1-Pyrroline-3-hydroxy-5-carboxylate + NADH + H+ (R03291, EC 1.5.1.2). Catalysed by pyrroline-5-carboxylate reductase: proC.
L-1-Pyrroline-3-hydroxy-5-carboxylate => Hydroxyproline. Hydroxyproline + NADP+ <=> L-1-Pyrroline-3-hydroxy-5-carboxylate + NADPH + H+ (R03293, EC 1.5.1.2). Catalysed by pyrroline-5-carboxylate reductase: proC.
L-4-Hydroxyglutamate semialdehyde => L-erythro-4-Hydroxyglutamate. L-erythro-4-Hydroxyglutamate + NADH + H+ <=> L-4-Hydroxyglutamate semialdehyde + NAD+ + H2O (R05051, EC 1.2.1.88). Catalysed by RHH-type transcriptional regulator, proline utilization regulon repressor / proline dehydrogenase / delta 1-pyrroline-5-carboxylate dehydrogenase: putA.
L-erythro-4-Hydroxyglutamate => (4R)-4-Hydroxy-2-oxoglutarate. L-erythro-4-Hydroxyglutamate + 2-Oxoglutarate <=> (4R)-4-Hydroxy-2-oxoglutarate + L-Glutamate (R05052, EC 2.6.1.1). Catalysed by aspartate aminotransferase: aspC (PA25_09880).
L-1-Pyrroline-3-hydroxy-5-carboxylate => L-erythro-4-Hydroxyglutamate. L-1-Pyrroline-3-hydroxy-5-carboxylate + NAD+ + 2 H2O <=> L-erythro-4-Hydroxyglutamate + NADH + H+ (R04444, EC 1.2.1.88). Catalysed by RHH-type transcriptional regulator, proline utilization regulon repressor / proline dehydrogenase / delta 1-pyrroline-5-carboxylate dehydrogenase: putA.
L-1-Pyrroline-3-hydroxy-5-carboxylate => L-erythro-4-Hydroxyglutamate. L-1-Pyrroline-3-hydroxy-5-carboxylate + NADP+ + 2 H2O <=> L-erythro-4-Hydroxyglutamate + NADPH + H+ (R04445, EC 1.2.1.88). Catalysed by RHH-type transcriptional regulator, proline utilization regulon repressor / proline dehydrogenase / delta 1-pyrroline-5-carboxylate dehydrogenase: putA.
1-Pyrroline-2-carboxylate => L-Proline. L-Proline + NAD+ <=> 1-Pyrroline-2-carboxylate + NADH + H+ (R01246, EC 1.5.1.49). Catalysed by 1-pyrroline-2-carboxylate reductase [NAD(P)H]: PA25_16800.
1-Pyrroline-2-carboxylate => L-Proline. L-Proline + NADP+ <=> 1-Pyrroline-2-carboxylate + NADPH + H+ (R01249, EC 1.5.1.49). Catalysed by 1-pyrroline-2-carboxylate reductase [NAD(P)H]: PA25_16800.
Peptide => L-Proline. Peptide + H2O <=> L-Proline + Peptide (R00135, EC 3.4.11.5). Catalysed by proline iminopeptidase: pip (PA25_01860).

This pathway is Arginine and proline metabolism - Pseudoalteromonas sp. A25.
KEGG pathway psaz00330
Class: Metabolism > Amino acid metabolism

Modules complete in this genome:
Polyamine biosynthesis, arginine => agmatine => putrescine => spermidine (M00133)
Proline biosynthesis, glutamate => proline (M00015)
Proline degradation, proline => glutamate (M00970)
